Cholesterol metabolism in Clostridium leptum DSM 753
Subsystem of AGORA 1.03 Clostridium leptum DSM 753, a genome-scale metabolic model of Clostridium leptum DSM 753. It holds 3 reactions and 2 genes.

reaction | equation | compartment | EC | gene rule | PMID
DMATT: Dimethylallyltranstransferase | Dimethylallyl diphosphate + Isopentenyl diphosphate -> Geranyl diphosphate + Diphosphate | cytosol | 2.5.1.1 | 428125.8.peg.2462 | -
GRTT: Geranyltranstransferase | Geranyl diphosphate + Isopentenyl diphosphate -> Farnesyl diphosphate + Diphosphate | cytosol | 2.5.1.10 | 428125.8.peg.2462 | -
FRTT: Farnesyltranstransferase | Farnesyl diphosphate + Isopentenyl diphosphate -> 2-trans,6-trans,10-trans-geranylgeranyl diphosphate(3-) + Diphosphate | cytosol | 2.5.1.29 | 428125.8.peg.1236 | -

Genes: 428125.8.peg.2462, 428125.8.peg.1236